Phenylalanine metabolism in an organism or community that the file does not name
Subsystem of iCTH741 (maranasgroup/iCTH669), a genome-scale metabolic model of an organism or community that the file does not name. It holds 5 reactions and 4 genes.
The model file names no subsystems; reactions are grouped by the subsystem or pathway that their identifiers have in BiGG, VMH, KEGG or MetaCyc, so a group may be only a fragment of its pathway.

- Benzoate_c + Glycine_c -> Hippurate_c + H2O_c in the cytosol. N-Benzoylglycine amidohydrolase (EC 3.5.1.32), encoded by CLO1313_RS13875_CDS_1 [CLO1313_RS13875]. KEGG R01424.
- 5-Carboxy-2-pentenoyl-CoA + H2O_c <-> 3S 3 Hydroxyadipyl CoA c + H plus c in the cytosol. (3S)-3-hydroxyacyl-CoA hydro-lyase (EC 4.2.1.17), encoded by CLO1313_RS11745_CDS_1 [CLO1313_RS11745]. KEGG R06942.
- S Adenosyl L methionine c + Caffeoyl CoA c <-> S Adenosyl homocysteine c + Feruloyl CoA c + H plus c in the cytosol. S-Adenosyl-L-methionine:caffeoyl-CoA 3-O-methyltransferase (EC 2.1.1.104), encoded by CLO1313_RS06135_CDS_1 [CLO1313_RS06135]. KEGG R01942.
- E Cinnamate c + H plus c + NADH_c <-> NAD_c + Phenylpropanoate_c in the cytosol. phenylpropanoate:NAD+ delta2-oxidoreductase (EC 1.3.1.31), encoded by CLO1313_RS02780_CDS_1 [CLO1313_RS02780]. KEGG R02252.
- L Phenylalanine c -> E Cinnamate c + NH3_c in the cytosol. L-phenylalanine ammonia-lyase (trans-cinnamate-forming) (EC 4.3.1.24, 4.3.1.25), no gene assigned. KEGG R00697.